One subsystem of Path2Models BMID000000140219, a genome-scale metabolic model of Klebsiella pneumoniae subsp. pneumoniae NTUH-K2044: 4 reactions and 5 genes.
The model assigns no subsystems; reactions are grouped by the KEGG pathway of their KEGG reaction, so a group may be only a fragment of its pathway. Arrows are two-way because the pipeline did not curate directions.

1. 3-methylcrotonyl-CoA:acetyl-CoA C-acyltransferase, EC 2.3.1.16
   CoA + 5-methyl-3-oxo-4-hexenoyl-CoA <=> acetyl-CoA(4-) + 3-methylbut-2-enoyl-CoA  (intracellular)
   Genes: KP1_0202 or KP1_3974
   KEGG R08095

2. 7-methyl-3-oxo-6-octenoyl-CoA:acetyl-CoA C-acyltransferase, EC 2.3.1.-, 2.3.1.16
   CoA + 7-methyl-3-oxooct-6-enoyl-CoA OK <=> acetyl-CoA(4-) + 5-methylhex-4-enoyl-CoA  (intracellular)
   Genes: KP1_0202 or KP1_3974
   KEGG R08091

3. 3-hydroxy-5-methylhex-4-enoyl-CoA:NAD+ oxidoreductase, EC 1.1.1.35
   H(+) + NADH(2-) + 5-methyl-3-oxo-4-hexenoyl-CoA <=> 3-hydroxy-5-methylhex-4-enoyl-CoA + NAD(+)  (intracellular)
   Genes: KP1_0203 or KP1_3973
   KEGG R08094

4. 3-hydroxy-5-methylhex-4-enoyl-CoA hydro-lyase, EC 4.2.1.-, 4.2.1.17
   H2O + (2E)-5-methylhexa-2,4-dienoyl-CoA <=> 3-hydroxy-5-methylhex-4-enoyl-CoA  (intracellular)
   Genes: KP1_0203 or KP1_2477 or KP1_3973
   KEGG R08093

Subsystem: Geraniol degradation